One subsystem of Path2Models BMID000000140899, a genome-scale metabolic model of Streptococcus suis (strain SC84): 11 reactions and 14 genes.
The model assigns no subsystems; reactions are grouped by the KEGG pathway of their KEGG reaction, so a group may be only a fragment of its pathway. Arrows are two-way because the pipeline did not curate directions.

- Thiamin triphosphate + ADP <-> ATP + Thiamine diphosphate in the intracellular. ATP:thiamine-diphosphate phosphotransferase (EC 2.7.4.15, 2.7.6.2), encoded by SSUSC84_1806.
- H(+) + AMP + Thiamine diphosphate <-> ATP + Thiamine in the intracellular. ATP:thiamine diphosphotransferase (EC 2.7.6.2), encoded by SSUSC84_1806.
- Thiamin triphosphate + H2O <-> H(+) + Thiamine diphosphate + phosphate in the intracellular. Thiamin-triphosphate phosphohydrolase (EC 3.6.1.28), encoded by SSUSC84_1806.
- ATP + thiamine(1+) monophosphate(2-) <-> ADP + Thiamine diphosphate in the intracellular. ATP:thiamin-phosphate phosphotransferase (EC 2.7.4.16), no gene assigned.
- L-cysteine zwitterion + [Enzyme]-cysteine <-> L-alanine zwitterion + [Enzyme]-S-sulfanylcysteine in the intracellular. L-cysteine:[ThiI] sulfurtransferase (EC 2.8.1.7), encoded by SSUSC84_0689 or SSUSC84_0962 or SSUSC84_1693.
- [Enzyme]-S-sulfanylcysteine + C15813 <-> C15814 in the intracellular. R07461, encoded by SSUSC84_0690.
- H(+) + ADP + 4-methyl-5-(2-phosphonatooxyethyl)thiazole(2-) <-> ATP + 5-(2-hydroxyethyl)-4-methylthiazole in the intracellular. ATP:4-methyl-5-(2-hydroxyethyl)-thiazole 2-phosphotransferase (EC 2.7.1.50), encoded by SSUSC84_0652 or MetaCyc_GJFC_715_MONOMER.
- 2-Methyl-4-amino-5-hydroxymethylpyrimidine diphosphate + ADP <-> ATP + 4-amino-2-methyl-5-phosphonatomethylpyrimidine(2-) in the intracellular. ATP:4-amino-2-methyl-5-phosphomethylpyrimidine phosphotransferase (EC 2.7.4.7), encoded by SSUSC84_0651 or MetaCyc_GJFC_318_MONOMER or MetaCyc_GJFC_1494_MONOMER or MetaCyc_GJFC_714_MONOMER.
- H(+) + ADP + 4-amino-2-methyl-5-phosphonatomethylpyrimidine(2-) <-> ATP + 4-amino-5-hydroxymethyl-2-methylpyrimidine in the intracellular. ATP:4-amino-5-hydroxymethyl-2-methylpyrimidine 5-phosphotransferase (EC 2.7.1.49), encoded by SSUSC84_0651 or MetaCyc_GJFC_714_MONOMER.
- H(+) + 2-Methyl-4-amino-5-hydroxymethylpyrimidine diphosphate + 4-methyl-5-(2-phosphonatooxyethyl)thiazole(2-) <-> diphosphate(3-) + thiamine(1+) monophosphate(2-) in the intracellular. 2-methyl-4-amino-5-hydroxymethylpyrimidine-diphosphate:4-methyl-5-(2-phosphoethyl)-thiazole 2-methyl-4-aminopyridine-5-methenyltransferase (EC 2.5.1.3), encoded by SSUSC84_0653 or MetaCyc_GJFC_716_MONOMER.
- H(+) + pyruvate + D-glyceraldehyde 3-phosphate <-> CO(2) + 1-deoxy-D-xylulose 5-phosphate(2-) in the intracellular. 1-Deoxy-D-xylulose-5-phosphate pyruvate-lyase (carboxylating) (EC 2.2.1.7), encoded by MetaCyc_GJFC_211_MONOMER.

Genes: SSUSC84_1806, SSUSC84_0690, SSUSC84_0689, SSUSC84_0962, SSUSC84_1693, SSUSC84_0652, MetaCyc_GJFC_715_MONOMER, SSUSC84_0651, MetaCyc_GJFC_318_MONOMER, MetaCyc_GJFC_1494_MONOMER, MetaCyc_GJFC_714_MONOMER, SSUSC84_0653, MetaCyc_GJFC_716_MONOMER, MetaCyc_GJFC_211_MONOMER

Subsystem: Thiamine metabolism